A KEGG organism pathway
Organism: Streptococcus parasanguinis FW213 (Prokaryotes > Bacteria > Bacilli > Streptococcus)
Derived from the reference map by orthology, which does not show that the pathway is active here.

[Reaction sequence 1]
Step 1: Pyruvate + Thiamin diphosphate => 2-(alpha-Hydroxyethyl)thiamine diphosphate. Pyruvate + Thiamin diphosphate <=> 2-(alpha-Hydroxyethyl)thiamine diphosphate + CO2 (R00014, EC 1.2.4.1). Catalysed by pyruvate dehydrogenase E1 component subunit alpha: pdhA (Spaf_1063); pyruvate dehydrogenase E1 component subunit beta: pdhB (Spaf_1062).
Step 2: 2-(alpha-Hydroxyethyl)thiamine diphosphate + Enzyme N6-(lipoyl)lysine <=> [Dihydrolipoyllysine-residue acetyltransferase] S-acetyldihydrolipoyllysine + Thiamin diphosphate (R03270, EC 1.2.4.1). Catalysed by pyruvate dehydrogenase E1 component subunit alpha: pdhA; pyruvate dehydrogenase E1 component subunit beta: pdhB.
Step 3: [Dihydrolipoyllysine-residue acetyltransferase] S-acetyldihydrolipoyllysine <=> Acetyl-CoA + Enzyme N6-(dihydrolipoyl)lysine. Acetyl-CoA + Enzyme N6-(dihydrolipoyl)lysine <=> CoA + [Dihydrolipoyllysine-residue acetyltransferase] S-acetyldihydrolipoyllysine (R02569, EC 2.3.1.12). Catalysed by pyruvate dehydrogenase E2 component (dihydrolipoyllysine-residue acetyltransferase): pdhC (Spaf_1061).
Alternative to steps 1-3: Pyruvate => Acetyl-CoA. Pyruvate + CoA + NAD+ <=> Acetyl-CoA + CO2 + NADH + H+ (R00209, EC 1.2.1.104). Catalysed by pyruvate dehydrogenase E1 component subunit alpha: pdhA; pyruvate dehydrogenase E1 component subunit beta: pdhB; dihydrolipoyl dehydrogenase: pdhD (Spaf_1060); pyruvate dehydrogenase E2 component (dihydrolipoyllysine-residue acetyltransferase): pdhC.
Step 4: Enzyme N6-(dihydrolipoyl)lysine <=> Enzyme N6-(lipoyl)lysine. Enzyme N6-(dihydrolipoyl)lysine + NAD+ <=> Enzyme N6-(lipoyl)lysine + NADH + H+ (R07618, EC 1.8.1.4). Catalysed by dihydrolipoyl dehydrogenase: pdhD.

[Reaction sequence 2]
Step 1: Acetyl-CoA <=> Acetyl phosphate. Acetyl-CoA + Orthophosphate <=> CoA + Acetyl phosphate (R00230, EC 2.3.1.8). Catalysed by phosphate acetyltransferase: Spaf_0992.
Step 2: Acetyl phosphate <=> Acetate. ATP + Acetate <=> ADP + Acetyl phosphate (R00315, EC 2.7.2.1). Catalysed by acetate kinase: ackA (Spaf_0293).

[Reaction sequence 3 (genes listed for only part of it)]
Step 1: Phosphoenolpyruvate => Oxaloacetate. Orthophosphate + Oxaloacetate <=> H2O + Phosphoenolpyruvate + CO2 (R00345, EC 4.1.1.31). Catalysed by phosphoenolpyruvate carboxylase: Spaf_1440.
Step 2: Oxaloacetate <=> (S)-Malate. Reaction R00343. No gene is listed for this step.
Step 3: (S)-Malate <=> Pyruvate + CO2. Reaction R00216. No gene is listed for this step.
Step 4: Pyruvate <=> Phosphoenolpyruvate. ATP + Pyruvate + Orthophosphate <=> AMP + Phosphoenolpyruvate + Diphosphate (R00206, EC 2.7.9.1). Catalysed by pyruvate, orthophosphate dikinase: ppdK (Spaf_1269).

[Further reactions]
Phosphoenolpyruvate => Pyruvate. ATP + Pyruvate <=> ADP + Phosphoenolpyruvate (R00200, EC 2.7.1.40). Catalysed by pyruvate kinase: Spaf_0783.
Pyruvate => Acetyl phosphate. Pyruvate + Orthophosphate + Oxygen <=> Acetyl phosphate + Hydrogen peroxide + CO2 (R00207, EC 1.2.3.3). Catalysed by pyruvate oxidase: poxL (Spaf_1788).
Acetyl phosphate => Acetate. Acetyl phosphate + H2O <=> Acetate + Orthophosphate (R00317, EC 3.6.1.7). Catalysed by acylphosphatase: acyP (Spaf_1599).
Acetyl-CoA + Formate <=> Pyruvate. Acetyl-CoA + Formate <=> CoA + Pyruvate (R00212, EC 2.3.1.54). Catalysed by formate C-acetyltransferase: pflD2 (Spaf_1817).
Acetyl-CoA => Malonyl-CoA. ATP + Acetyl-CoA + HCO3- <=> ADP + Orthophosphate + Malonyl-CoA (R00742, EC 6.4.1.2). Catalysed by acetyl-CoA carboxylase, biotin carboxylase subunit: accC (Spaf_0161); acetyl-CoA carboxylase carboxyl transferase subunit alpha: accA (Spaf_0163); acetyl-CoA carboxylase carboxyl transferase subunit beta: accD (Spaf_0162); acetyl-CoA carboxylase biotin carboxyl carrier protein: accB (Spaf_0159).
Acetyl-CoA => alpha-Isopropylmalate. alpha-Isopropylmalate + CoA <=> Acetyl-CoA + 3-Methyl-2-oxobutanoic acid + H2O (R01213, EC 2.3.3.13). Catalysed by 2-isopropylmalate synthase: leuA (Spaf_0961).
Phosphoenolpyruvate => Pyruvate. Nucleoside triphosphate + Pyruvate <=> NDP + Phosphoenolpyruvate (R02320, EC 2.7.1.40). Catalysed by pyruvate kinase: Spaf_0783.
(S)-Lactate <=> Pyruvate. (S)-Lactate + NAD+ <=> Pyruvate + NADH + H+ (R00703, EC 1.1.1.27). Catalysed by L-lactate dehydrogenase: Spaf_0644, ldh (Spaf_0976).
Acetaldehyde <=> Acetyl-CoA. Acetaldehyde + CoA + NAD+ <=> Acetyl-CoA + NADH + H+ (R00228, EC 1.2.1.10). Catalysed by acetaldehyde dehydrogenase / alcohol dehydrogenase: adhE (Spaf_0058).
Ethanol <=> Acetaldehyde. Ethanol + NAD+ <=> Acetaldehyde + NADH + H+ (R00754, EC 1.1.1.1). Catalysed by acetaldehyde dehydrogenase / alcohol dehydrogenase: adhE; alcohol dehydrogenase, propanol-preferring: adhA (Spaf_0170).
(R)-S-Lactoylglutathione => (R)-Lactate. (R)-S-Lactoylglutathione + H2O <=> Glutathione + (R)-Lactate (R01736, EC 3.1.2.6). Catalysed by hydroxyacylglutathione hydrolase: Spaf_1427.
(R)-S-Lactoylglutathione <=> Methylglyoxal. (R)-S-Lactoylglutathione <=> Glutathione + Methylglyoxal (R02530, EC 4.4.1.5). Catalysed by lactoylglutathione lyase: gloA (Spaf_0816).

[Compounds on the reference map, across all species]
Pyruvate; Acetyl-CoA; Acetate; Oxaloacetate; Succinate; Formate; Thiamin diphosphate; Phosphoenolpyruvate; Malonyl-CoA; Acetaldehyde; Fumarate; (S)-Malate; (S)-Lactate; Acetyl phosphate; (R)-Lactate; Acetoacetyl-CoA; (S)-Lactaldehyde; Ethanol; Methylglyoxal; (R)-Lactaldehyde; (R)-2-Hydroxybutane-1,2,4-tricarboxylate; (R)-2-Ethylmalate; alpha-Isopropylmalate; Acetylenedicarboxylate; (R)-S-Lactoylglutathione; 2-Hydroxyethylenedicarboxylate; 2-(alpha-Hydroxyethyl)thiamine diphosphate; Acetyl adenylate; 2-Propylmalate; Enzyme N6-(lipoyl)lysine; Enzyme N6-(dihydrolipoyl)lysine; [Dihydrolipoyllysine-residue acetyltransferase] S-acetyldihydrolipoyllysine

This pathway is Pyruvate metabolism - Streptococcus parasanguinis FW213.
KEGG pathway scf00620
Class: Metabolism > Carbohydrate metabolism

[Modules complete in this genome]
Phosphate acetyltransferase-acetate kinase pathway, acetyl-CoA => acetate (M00579)
Pyruvate oxidation, pyruvate => acetyl-CoA (M00307)

[Related pathways]
Glycolysis / Gluconeogenesis; Citrate cycle (TCA cycle); Fatty acid biosynthesis; Alanine, aspartate and glutamate metabolism; Glycine, serine and threonine metabolism; Valine, leucine and isoleucine biosynthesis; Lysine biosynthesis; Glyoxylate and dicarboxylate metabolism; Propanoate metabolism; Butanoate metabolism; Nicotinate and nicotinamide metabolism
